One subsystem of 1196166.3 (emmamglass/PATHGENN), a genome-scale metabolic model of Listeria monocytogenes serotype 1/2a str. 10-0813: 7 reactions and 12 genes.
The model file names no subsystems; reactions are grouped by the subsystem or pathway that their identifiers have in BiGG, VMH, KEGG or MetaCyc, so a group may be only a fragment of its pathway.
The model names genes by KEGG entries, such as lmo:lmo2133. These are probably homologs, not this organism's own genes.

- Glycerone-phosphate + Glyceraldehyde3-phosphate <-> D-fructose-1,6-bisphosphate in the cytosol. Fructose-Bisphosphate Aldolase, Putative (EC 4.1.2.13), encoded by lmo:lmo2133 or lmt:LMRG_00050 or lmt:LMRG_02806.
- H2O + D-fructose-1,6-bisphosphate <-> Phosphate + D-fructose-6-phosphate in the cytosol. Fructose-1,6-Bisphosphatase, Putative / D-Fructose-1,6-Bisphosphate 1-Phosphohydrolase, Putative / Fbpase, Putative (EC 3.1.3.11), encoded by lmoc:LMOSLCC5850_0828.
- D-arabino-6-Phospho-hex-3-ulose <-> D-fructose-6-phosphate in the cytosol. D-Arabino-Hex-3-Ulose-6-Phosphate Isomerase (EC 5.3.1.27), encoded by jeo:JMA_08730 or ciu:G4D55_20120.
- ATP + D-fructose-6-phosphate <-> ADP + H+ + D-fructose-1,6-bisphosphate in the cytosol. Phosphofructokinase (EC 2.7.1.11), encoded by lmo:lmo1571.
- H4MPT + L-Serine <-> 5,10-Methylenetetrahydromethanopterin + H2O + Glycine in the cytosol. 5,10-methylenetetrahydromethanopterin:glycine hydroxymethyltransferase (EC 2.1.2.-, 2.1.2.1), encoded by min:Minf_1669 or lmo:lmo2539 or rgl:CS053_14505.
- 7,8-didemethyl-8-hydroxy-5-deazariboflavin + lactyl-(2)-diphospho-(5')-guanosine -> 10-[(2S,3S,4R)-5-{[(1S)-1-carboxylatoethyl phosphonato]oxy}-2,3,4-trihydroxypentyl]-8-hydroxy- 2,4-dioxo-2H,3H,4H,10H-pyrimido[4,5-b]quinolin-3-ide + H+ + GMP in the cytosol. (2S)-Lactyl-2-Diphospho-5'-Guanosine:7,8-Didemethyl-8-Hydroxy-5-Deazariboflavin Lactylphosphotransferase (EC 2.7.8.28), encoded by mfv:Mfer_0319.
- S-Formylglutathione + H2O <-> GSH + Formate + H+ in the cytosol. S-FORMYLGLUTATHIONE-HYDROLASE-RXN (EC 3.1.2.12), encoded by oai:OLEAN_C09750.

Genes: lmo:lmo2133, lmt:LMRG_00050, lmt:LMRG_02806, min:Minf_1669, lmo:lmo2539, rgl:CS053_14505, mfv:Mfer_0319, jeo:JMA_08730, ciu:G4D55_20120, oai:OLEAN_C09750, lmoc:LMOSLCC5850_0828, lmo:lmo1571

Subsystem: Methane metabolism